Pelethenecus_faecipullorum_corn_gapFilled_adapted (ParkinsonLab/Chicken_microbiome): Reactions with no subsystem (part 2 of 2)
Organism: an organism or community that the file does not name
299 reactions and 32 genes.

139. Myo-inositol transporter 1
   H+ [extracellular space] + L-Inositol [extracellular space] ⇌ H+ [cytosol] + L-Inositol [cytosol]
   Genes: k141_112_19315_20415

140. Na+/myo-inositol symporter (periplasm)
   L-Inositol [extracellular space] + Na+ [extracellular space] ⇌ L-Inositol [cytosol] + Na+ [cytosol]
   Genes: k141_112_19315_20415

141. potassium irreversible transport via proton symporter, EC 2.A.37.-.-
   H+ [cytosol] + K+ [extracellular space] ⇌ H+ [extracellular space] + K+ [cytosol]
   Genes: k141_91_31678_32964

142. Na(+)-transporting ATPase, EC 3.6.3.7, 7.2.2.1, 7.2.2.3
   H2O [cytosol] + ATP [cytosol] + Na+ [cytosol] → ADP [cytosol] + Phosphate [cytosol] + H+ [cytosol] + Na+ [extracellular space]
   Genes: k141_112_46988_49519 or k141_29_14495_11757 or k141_63_14611_13472 or k141_96_24930_26327 or k141_96_22557_24038

143. Xanthosine transport via proton symport
   H+ [extracellular space] + Xanthosine [extracellular space] ⇌ H+ [cytosol] + Xanthosine [cytosol]
   Genes: k141_119_23667_25367

144. L-fucose transport via proton symport
   H+ [extracellular space] + L-Fucose [extracellular space] ⇌ H+ [cytosol] + L-Fucose [cytosol]
   Genes: k141_112_19315_20415

145. L-alanine transport via ABC system (periplasm), EC 3.6.3.22
   H2O [cytosol] + ATP [cytosol] + L-Alanine [extracellular space] → ADP [cytosol] + Phosphate [cytosol] + H+ [cytosol] + L-Alanine [cytosol]
   Genes: k141_112_31780_32664

146. L-asparagine transport via ABC system (periplasm), EC 3.6.3.21
   H2O [cytosol] + ATP [cytosol] + L-Asparagine [extracellular space] → ADP [cytosol] + Phosphate [cytosol] + H+ [cytosol] + L-Asparagine [cytosol]
   Genes: k141_112_31780_32664

147. deoxyguanosine transport in via proton symport (periplasm)
   H+ [extracellular space] + Deoxyguanosine [extracellular space] ⇌ H+ [cytosol] + Deoxyguanosine [cytosol]
   Genes: k141_119_23667_25367

148. Mercury (Hg+2) ABC transporter (periplasm)
   H2O [cytosol] + ATP [cytosol] + Hg2+ [cytosol] → ADP [cytosol] + Phosphate [cytosol] + H+ [cytosol] + Hg2+ [extracellular space]
   Genes: k141_85_2205_3920

149. K(+)-importing ATPase, EC 3.6.3.10, 3.6.3.12, 7.2.2.d
   H2O [cytosol] + ATP [cytosol] + K+ [extracellular space] → ADP [cytosol] + Phosphate [cytosol] + H+ [cytosol] + K+ [cytosol]
   Genes: k141_112_46988_49519 or k141_29_14495_11757

150. maltotetraose transport via ABC system (periplasm), EC 3.6.3.18, 7.5.2.1
   H2O [cytosol] + ATP [cytosol] + Maltotetraose [extracellular space] → ADP [cytosol] + Phosphate [cytosol] + H+ [cytosol] + Maltotetraose [cytosol]
   Genes: k141_112_19315_20415 or k141_68_8855_7719

151. Mg2+-importing ATPase, EC 3.6.3.2, 7.2.2.m
   H2O [cytosol] + ATP [cytosol] + Mg [extracellular space] → ADP [cytosol] + Phosphate [cytosol] + H+ [cytosol] + Mg [cytosol]
   Genes: k141_112_46988_49519 or k141_121_5387_7927 or k141_29_14495_11757

152. maltose transport in via proton symport
   Maltose [extracellular space] + H+ [extracellular space] ⇌ H+ [cytosol] + Maltose [cytosol]
   Genes: k141_112_19399_20418 or k141_68_8855_7719 or k141_90_10750_9671

153. Maltose alpha-D-glucosylmutase, EC 5.4.99.16
   Maltose ⇌ TRHL  (cytosol)

154. maltose glucohydrolase, EC 3.2.1.20
   H2O + Maltose → 2 D-Glucose  (cytosol)

155. Lead (Pb+2) ABC transporter
   H2O [cytosol] + ATP [cytosol] + Pb [cytosol] → ADP [cytosol] + Phosphate [cytosol] + H+ [cytosol] + Pb [extracellular space]
   Genes: k141_112_46337_44124 or k141_85_2205_3920

156. H+/K+ gastric/non-gastric P-ATPase and ABC ATPase
   H2O [cytosol] + ATP [cytosol] + K+ [extracellular space] → ADP [cytosol] + Phosphate [cytosol] + H+ [extracellular space] + K+ [cytosol]
   Genes: k141_112_46988_49519 or k141_29_14495_11757

157. Na+/K+-exchanging ATPase
   H2O [cytosol] + ATP [cytosol] + K+ [extracellular space] + Na+ [cytosol] → ADP [cytosol] + Phosphate [cytosol] + H+ [cytosol] + K+ [cytosol] + Na+ [extracellular space]
   Genes: k141_112_46988_49519 or k141_29_14495_11757

158. potassium sodium antiporter
   K+ [cytosol] + Na+ [extracellular space] ⇌ K+ [extracellular space] + Na+ [cytosol]
   Genes: k141_91_31678_32964

159. L-arabinose transport via ABC system
   H2O [cytosol] + ATP [cytosol] + D-Arabinose [extracellular space] → ADP [cytosol] + Phosphate [cytosol] + H+ [cytosol] + D-Arabinose [cytosol]
   Genes: k141_112_19315_20415

160. ATP phosphohydrolase (polar-amino-acid-importing), EC 3.6.3.21
   H2O [cytosol] + ATP [cytosol] + L-Serine [extracellular space] → ADP [cytosol] + Phosphate [cytosol] + H+ [cytosol] + L-Serine [cytosol]
   Genes: k141_112_31780_32664

161. Phosphatidylserine syntase (n-C18:0), EC 2.7.8.8
   L-Serine + CDP-1,2-dioctadecanoylglycerol → 2 H+ + CMP + phosphatidylserine dioctadecanoyl  (cytosol)

162. Phosphatidylserine decarboxylase (n-C18:0), EC 4.1.1.65
   2 H+ + phosphatidylserine dioctadecanoyl → CO2 + phosphatidylethanolamine dioctadecanoyl  (cytosol)

163. anteisoheptadecanoyl-CDPdiacylglycerol-serine O-phosphatidyltransferase, EC 2.7.8.8
   L-Serine + CDP-1,2-dianteisoheptadecanoylglycerol → 2 H+ + CMP + Dianteisoheptadecanoylphosphatidylserine  (cytosol)

164. anteisoheptadecanoyl-phosphatidylserine decarboxylase, EC 4.1.1.65
   2 H+ + Dianteisoheptadecanoylphosphatidylserine ⇌ CO2 + Dianteisoheptadecanoylphosphatidylethanolamine  (cytosol)

165. rxn11140
   H2O [cytosol] + ATP [cytosol] + Maltodextrin [extracellular space] → ADP [cytosol] + Phosphate [cytosol] + H+ [cytosol] + Maltodextrin [cytosol]
   Genes: k141_112_19315_20415

166. maltodextrin glucosidase, EC 3.2.1.20
   3 H2O + Maltodextrin → 4 D-Glucose  (cytosol)

167. Cellobiose transport via proton symport
   H+ [extracellular space] + CELB [extracellular space] ⇌ H+ [cytosol] + CELB [cytosol]
   Genes: k141_68_8855_7719

168. 4-Aminobutyrate transport via ABC system
   H2O [cytosol] + ATP [cytosol] + GABA [extracellular space] → ADP [cytosol] + Phosphate [cytosol] + H+ [cytosol] + GABA [cytosol]
   Genes: k141_90_10750_9671

169. D-mannose transport via ABC system
   H2O [cytosol] + ATP [cytosol] + D-Mannose [extracellular space] → ADP [cytosol] + Phosphate [cytosol] + H+ [cytosol] + D-Mannose [cytosol]
   Genes: k141_112_19315_20418 or k141_118_32863_32003

170. D-mannitol transport via ABC system
   H2O [cytosol] + ATP [cytosol] + D-Mannitol [extracellular space] → ADP [cytosol] + Phosphate [cytosol] + H+ [cytosol] + D-Mannitol [cytosol]
   Genes: k141_112_19315_20415

171. folate ABC transporter
   H2O [cytosol] + ATP [cytosol] + Folate [extracellular space] → ADP [cytosol] + Phosphate [cytosol] + H+ [cytosol] + Folate [cytosol]
   Genes: k141_92_10646_11362

172. H2Ot5
   H2O [extracellular space] ⇌ H2O [cytosol]

173. Ammonia transport via diffusion
   NH3 [extracellular space] ⇌ NH3 [cytosol]

174. CO2 transporter via diffusion
   CO2 [extracellular space] ⇌ CO2 [cytosol]

175. O2 transport via diffusion
   O2 [extracellular space] ⇌ O2 [cytosol]

176. 5-Methylthio-D-ribose transport in/out via proton symport
   H+ [extracellular space] + 5-Methylthio-D-ribose [extracellular space] ⇌ H+ [cytosol] + 5-Methylthio-D-ribose [cytosol]

177. propionate transp or t in via proton symp or t, EC 2.A.20.-.-
   H+ [extracellular space] + Propionate [extracellular space] ⇌ H+ [cytosol] + Propionate [cytosol]

178. Urea transport via facilitate diffusion
   Urea [extracellular space] ⇌ Urea [cytosol]

179. (R)-Propane-1,2-diol transport via diffusion (extracellular to periplasm)
   (R)-1,2-Propanediol [cytosol] ⇌ (R)-1,2-Propanediol [extracellular space]

180. (S)-Propane-1,2-diol transport via diffusion (extracellular to periplasm)
   1,2-Propanediol [cytosol] ⇌ 1,2-Propanediol [extracellular space]

181. Cyanide transport via diffusion (extracellular to periplasm)
   HCN [cytosol] ⇌ HCN [extracellular space]

182. Dimethyl sulfoxide transport via diffusion (extracellular to periplasm)
   DMSO [cytosol] ⇌ DMSO [extracellular space]

183. Dimethyl sulfide transport via diffusion (extracellular to periplasm)
   Methyl sulfide [cytosol] ⇌ Methyl sulfide [extracellular space]

184. ethanol transport via diffusion (extracellular to periplasm)
   Ethanol [cytosol] ⇌ Ethanol [extracellular space]

185. Glyceraldehyde transport via diffusion (extracellular to periplasm)
   D-Glyceraldehyde [cytosol] ⇌ D-Glyceraldehyde [extracellular space]

186. hydrogen peroxide transport via diffusion (external)
   H2O2 [cytosol] ⇌ H2O2 [extracellular space]

187. hydrogen transport via diffusion (extracellular to periplasm)
   H2 [cytosol] ⇌ H2 [extracellular space]

188. Indole transport via diffusion (extracellular to periplasm)
   indol [cytosol] ⇌ indol [extracellular space]

189. molybdate transport via diffusion (extracellular to periplasm)
   Molybdate [cytosol] ⇌ Molybdate [extracellular space]

190. nitrious oxide transport via diffusion (extracellular to periplasm)
   Nitrous oxide [cytosol] ⇌ Nitrous oxide [extracellular space]

191. nitric oxide transport via diffusion (extracellular to periplasm)
   NO [cytosol] ⇌ NO [extracellular space]

192. propanal transport via diffusion (extracellular to periplasm)
   Propanal [cytosol] ⇌ Propanal [extracellular space]

193. Trimethylamine N-oxide transport via diffusion (extracellular to periplasm)
   (CH3)3NO [cytosol] ⇌ (CH3)3NO [extracellular space]

194. Methanethiol Transport
   MTTL [extracellular space] ⇌ MTTL [cytosol]

195. Methane Transport
   Methane [extracellular space] ⇌ Methane [cytosol]

196. CO transporter via diffusion
   H+ [extracellular space] + CO [cytosol] ⇌ H+ [cytosol] + CO [extracellular space]

197. Methanol diffusion
   Methanol [extracellular space] ⇌ Methanol [cytosol]

198. Nitrogen exchange, diffusion
   N2 [extracellular space] ⇌ N2 [cytosol]

199. Ex16
   hn [extracellular space] ⇌ hn [cytosol]

200. TrnRxn_cpd03662
   n-Butanol [cytosol] ⇌ n-Butanol [extracellular space]

201. Acetone diffusion
   Acetone [cytosol] ⇌ Acetone [extracellular space]

202. rxn90023_c0
   1,3-Propanediol [cytosol] ⇌ 1,3-Propanediol [extracellular space]

203. acetyl-CoA:phosphate acetyltransferase, EC 2.3.1.8
   Phosphate + Acetyl-CoA ⇌ CoA + Acetylphosphate  (cytosol)

204. UDP-N-acetyl-D-glucosamine 2-epimerase, EC 5.1.3.14
   UDP-N-acetylglucosamine ⇌ UDP-N-acetyl-D-mannosamine  (cytosol)

205. GTP 7,8-8,9-dihydrolase, EC 3.5.4.16
   H2O + GTP → 2 H+ + Formate + 7,8-Dihydroneopterin 3'-triphosphate  (cytosol)

206. glycinamide ribonucleotide transformylase, EC 2.1.2.-
   ATP + Formate + GAR → ADP + Phosphate + H+ + N-Formyl-GAR  (cytosol)

207. 5-formaminoimidazole-4-carboxamide-1-beta-D-ribofuranosyl 5'-monophosphate synthetase, EC 6.3.4.-, 6.3.4.23
   ATP + Formate + AICAR → ADP + Phosphate + FAICAR  (cytosol)

208. IMP 1,2-hydrolase (decyclizing), EC 2.1.2.3, 3.5.4.10
   H2O + IMP ⇌ FAICAR  (cytosol)

209. CTP:sn-glycerol-3-phosphate cytidylyltransferase, EC 2.7.7.39
   CTP + Glycerol-3-phosphate ⇌ PPi + CDPglycerol  (cytosol)

210. stearoyl-lipoteichoic acid synthesis (n=24), linked, unsubstituted, EC 2.7.8.12
   24 CDPglycerol + Diglucosyl-1,2 distearoylglycerol ⇌ 24 H+ + 24 CMP + Stearoyllipoteichoic acid (n=24), linked, unsubstituted  (cytosol)

211. stearoyl-lipoteichoic acid synthesis (n=24), linked, glucose substituted, EC 2.4.1.52
   24 UDP-glucose + Stearoyllipoteichoic acid (n=24), linked, unsubstituted ⇌ 24 UDP + Stearoyllipoteichoic acid (n=24), linked, glucose substituted  (cytosol)

212. stearoyl-lipoteichoic acid synthesis (n=24), linked, N-acetylglucosamine substituted, EC 2.7.8.-
   24 UDP-N-acetylglucosamine + Stearoyllipoteichoic acid (n=24), linked, unsubstituted ⇌ 24 UDP + Stearoyllipoteichoic acid (n=24), linked, N-acetyl-D-glucosamine  (cytosol)

213. stearoyl-lipoteichoic acid synthesis (n=24), unlinked, D-alanine substituted
   24 ATP + 24 D-Alanine + Stearoyllipoteichoic acid (n=24), linked, unsubstituted → 48 H+ + 24 AMP + 24 PPi + Stearoyllipoteichoic acid (n=24), linked, D-alanine substituted  (cytosol)

214. anteisoheptadecanoyl-lipoteichoic acid synthesis (n=24), linked, unsubstituted, EC 2.7.8.12
   24 CDPglycerol + Diglucosyl-1,2 dianteisoheptadecanoylglycerol ⇌ 24 H+ + 24 CMP + Anteisoheptadecanoyllipoteichoic acid (n=24), linked, unsubstituted  (cytosol)

215. anteisoheptadecanoyl-lipoteichoic acid synthesis (n=24), linked, glucose substituted, EC 2.4.1.52
   24 UDP-glucose + Anteisoheptadecanoyllipoteichoic acid (n=24), linked, unsubstituted ⇌ 24 UDP + Anteisoheptadecanoyllipoteichoic acid (n=24), linked, glucose substituted  (cytosol)

216. anteisoheptadecanoyl-lipoteichoic acid synthesis (n=24), linked, N-acetylglucosamine substituted, EC 2.7.8.-
   24 UDP-N-acetylglucosamine + Anteisoheptadecanoyllipoteichoic acid (n=24), linked, unsubstituted ⇌ 24 UDP + Anteisoheptadecanoyllipoteichoic acid (n=24), linked, N-acetyl-D-glucosamine  (cytosol)

217. anteisoheptadecanoyl-lipoteichoic acid synthesis (n=24), unlinked, D-alanine substituted
   24 ATP + 24 D-Alanine + Anteisoheptadecanoyllipoteichoic acid (n=24), linked, unsubstituted → 48 H+ + 24 AMP + 24 PPi + Anteisoheptadecanoyllipoteichoic acid (n=24), linked, D-alanine substituted  (cytosol)

218. 5,6,7,8-Tetrahydrofolate:NAD+ oxidoreductase, EC 1.5.1.3, 1.5.1.4
   NAD + Tetrahydrofolate ⇌ H+ + NADH + Dihydrofolate  (cytosol)

219. Ribose-5-phosphate:ammonia ligase (ADP-forming), EC 6.3.4.7
   ATP + NH3 + ribose-5-phosphate → ADP + Phosphate + H+ + 5-Phosphoribosylamine  (cytosol)

220. 5-Phospho-D-ribosylamine:glycine ligase (ADP-forming), EC 6.3.4.13
   ATP + Glycine + 5-Phosphoribosylamine → ADP + Phosphate + H+ + GAR  (cytosol)

221. IMP:NAD+ oxidoreductase, EC 1.1.1.205
   H2O + NAD + IMP ⇌ H+ + NADH + XMP  (cytosol)

222. Xanthosine-5'-phosphate:ammonia ligase (AMP-forming), EC 6.3.5.2, 6.3.4.1
   ATP + NH3 + XMP → 3 H+ + AMP + PPi + GMP  (cytosol)

223. D-AlanineD-Alanine ligase (ADP-forming), EC 6.3.2.4
   ATP + 2 D-Alanine → ADP + Phosphate + H+ + Ala-Ala  (cytosol)

224. UDP-N-acetylmuramoyl-L-alanyl-D-glutamyl-meso-2,6-diaminoheptanedioate:D-alanyl-D-alanine ligase(ADP-forming), EC 6.3.2.10
   ATP + UDP-N-acetylmuramoyl-L-alanyl-D-gamma-glutamyl-meso-2-6-diaminopimelate + Ala-Ala → ADP + Phosphate + H+ + UDP-N-acetylmuramoyl-L-alanyl-D-glutamyl-6-carboxy-L-lysyl-D-alanyl- D-alanine  (cytosol)

225. Dimethylallyl-diphosphate:isopentenyl-diphosphate, EC 2.5.1.1
   Isopentenyldiphosphate + DMAPP ⇌ H+ + PPi + Geranyldiphosphate  (cytosol)

226. Geranyl-diphosphate:isopentenyl-diphosphate geranyltrans-transferase, EC 2.5.1.10
   Isopentenyldiphosphate + Geranyldiphosphate → H+ + PPi + Farnesyldiphosphate  (cytosol)

227. Undecaprenyl diphosphate synthase, EC 2.5.1.31
   8 Isopentenyldiphosphate + Farnesyldiphosphate → 8 H+ + 8 PPi + Bactoprenyl diphosphate  (cytosol)

228. sedoheptulose-7-phosphate:D-glyceraldehyde-3-phosphate glyceronetransferase, EC 2.2.1.2
   Glyceraldehyde3-phosphate + Sedoheptulose7-phosphate ⇌ D-fructose-6-phosphate + D-Erythrose4-phosphate  (cytosol)

229. N-Acetyl-D-glucosamine 1-phosphate 1,6-phosphomutase, EC 5.4.2.3, 2.7.5.2
   N-Acetyl-D-glucosamine 6-phosphate ⇌ N-Acetyl-D-glucosamine1-phosphate  (cytosol)

230. 2-Dehydro-3-deoxy-L-arabinonate hydro-lyase, EC 4.2.1.141, 4.2.1.43
   2-Dehydro-3-deoxy-L-pentonate → H2O + 2,5-Dioxopentanoate  (cytosol)

231. ATP:shikimate 3-phosphotransferase, EC 2.7.1.71
   ATP + Shikimate → ADP + H+ + 3-phosphoshikimate  (cytosol)

232. Shikimate:NADP+ 3-oxidoreductase, EC 1.1.1.25
   NADP + Shikimate ⇌ H+ + NADPH + 3-Dehydroshikimate  (cytosol)

233. 3-Dehydroquinate hydro-lyase, EC 4.2.1.10
   5-Dehydroquinate → H2O + 3-Dehydroshikimate  (cytosol)

234. (S)-3-methyl-2-oxopentanoate:NAD+ 2-oxidoreductase (CoA-methylbutanoylating), EC 1.2.1.25
   NAD + CoA + 3MOP → CO2 + NADH + 2-Methylbutyryl-CoA  (cytosol)

235. b-ketoacyl synthetase (Anteiso-C17:0)
   17 H+ + 12 NADPH + 2-Methylbutyryl-CoA + 6 Malonyl-CoA → 5 H2O + 12 NADP + 6 CO2 + 7 CoA + fa12  (cytosol)

236. FACOAL170(anteiso), EC 6.2.1.3
   ATP + CoA + fa12 → AMP + PPi + fa12coa  (cytosol)

237. anteisoheptadecanoyl-glycerol-3-phosphate O-acyltransferase, EC 2.3.1.15
   Glycerol-3-phosphate + fa12coa → CoA + 1-anteisoheptadecanoyl-sn-glycerol 3-phosphate  (cytosol)

238. anteisoheptadecanoyl-1-acylglycerol-3-phosphate O-acyltransferase, EC 2.3.1.51
   fa12coa + 1-anteisoheptadecanoyl-sn-glycerol 3-phosphate → H+ + CoA + 1,2-dianteisoheptadecanoyl-sn-glycerol 3-phosphate  (cytosol)

239. anteisoheptadecanoyl-phosphatidate cytidylyltransferase, EC 2.7.7.41
   CTP + 1,2-dianteisoheptadecanoyl-sn-glycerol 3-phosphate ⇌ H+ + PPi + CDP-1,2-dianteisoheptadecanoylglycerol  (cytosol)

240. anteisoheptadecanoyl-CDPdiacylglycerol:sn-glycerol-3-phosphate 3-phosphatidyltransferase, EC 2.7.8.5
   Glycerol-3-phosphate + CDP-1,2-dianteisoheptadecanoylglycerol ⇌ CMP + Dianteisoheptadecanoylphosphatidylglycerophosphate  (cytosol)

241. anteisoheptadecanoyl-Phosphatidylglycerophosphate phosphohydrolase, EC 3.1.3.27
   H2O + Dianteisoheptadecanoylphosphatidylglycerophosphate → Phosphate + H+ + Dianteisoheptadecanoylphosphatidylglycerol  (cytosol)

242. anteisoheptadecanoyl-phosphatidic acid phosphatase, EC 3.1.3.4
   H2O + 1,2-dianteisoheptadecanoyl-sn-glycerol 3-phosphate → Phosphate + H+ + 1,2-Dianteisoheptadecanoyl-sn-glycerol  (cytosol)

243. anteisoheptadecanoyl-UDP-glucosyltransferase (monoglucosyl)
   UDP-glucose + 1,2-Dianteisoheptadecanoyl-sn-glycerol ⇌ UDP + Monoglucosyl-1,2 dianteisoheptadecanoylglycerol  (cytosol)

244. anteisoheptadecanoyl-UDP-glucosyltransferase (diglucosyl)
   UDP-glucose + Monoglucosyl-1,2 dianteisoheptadecanoylglycerol ⇌ UDP + Diglucosyl-1,2 dianteisoheptadecanoylglycerol  (cytosol)

245. UDP-N-acetylmuramate:NADP+ oxidoreductase, EC 1.3.1.98, 1.1.1.158
   H+ + NADH + UDP-N-acetylglucosamine enolpyruvate → NAD + UDP-MurNAc  (cytosol)

246. PABB
   NH3 + Chorismate ⇌ H2O + ADC  (cytosol)

247. 4-amino-4-deoxychorismate pyruvate-lyase, EC 4.1.3.38
   ADC → H+ + Pyruvate + ABEE  (cytosol)

248. CTP: 2-C-Methyl-D-erythritol 4-phosphate cytidylyltransferase, EC 2.7.7.60
   CTP + 2-C-methyl-D-erythritol4-phosphate ⇌ PPi + 4--cytidine5-diphospho-2-C-methyl-D-erythritol  (cytosol)

249. ATP:4-(Cytidine 5'-diphospho)-2-C-methyl-D-erythritol 2-phosphotransferase, EC 2.7.1.148
   ATP + 4--cytidine5-diphospho-2-C-methyl-D-erythritol → ADP + H+ + 2-phospho-4--cytidine5-diphospho-2-C-methyl-D-erythritol  (cytosol)

250. 2-Phospho-4-(cytidine 5'-diphospho)-2-C-methyl-D-erythritol CMP-lyase (cyclizing), EC 4.6.1.12
   2-phospho-4--cytidine5-diphospho-2-C-methyl-D-erythritol → CMP + 2-C-methyl-D-erythritol2-4-cyclodiphosphate  (cytosol)

251. pyrimidine phosphatase, EC 3.1.3.104
   H2O + 5-Amino-6--5-phosphoribitylaminouracil → Phosphate + 4--1-D-Ribitylamino-5-aminouracil  (cytosol)

252. Riboflavin permease
   Riboflavin [extracellular space] ⇌ Riboflavin [cytosol]

253. L-isoleucine transport in via sodium symport
   Na+ [extracellular space] + L-Isoleucine [extracellular space] ⇌ Na+ [cytosol] + L-Isoleucine [cytosol]

254. Aminotransferase
   L-Tryptophan + 3MOP ⇌ Indolepyruvate + L-Isoleucine  (cytosol)

255. Branched chain amino acid:H+ symporter (Leucine)
   H+ [extracellular space] + L-Leucine [extracellular space] ⇌ H+ [cytosol] + L-Leucine [cytosol]

256. TYRt6, EC 2.A.3.1.-
   H+ [extracellular space] + L-Tyrosine [extracellular space] ⇌ H+ [cytosol] + L-Tyrosine [cytosol]

257. PHEt6, EC 2.A.3.1.-
   H+ [extracellular space] + L-Phenylalanine [extracellular space] ⇌ H+ [cytosol] + L-Phenylalanine [cytosol]

258. Pantothenate reversible transport via proton symport
   H+ [extracellular space] + PAN [extracellular space] ⇌ H+ [cytosol] + PAN [cytosol]

259. ATP:pantothenate 4'-phosphotransferase, EC 2.7.1.33
   ATP + PAN → ADP + H+ + 4-phosphopantothenate  (cytosol)

260. Inorganic phosphate transporter, EC 2.A.20.-.-
   Phosphate [extracellular space] + 2 H+ [extracellular space] ⇌ Phosphate [cytosol] + 2 H+ [cytosol]

261. Transport of dicarboxylates, extracellular, EC 2.A.56.-.-
   2 H+ [extracellular space] + Fumarate [extracellular space] ⇌ 2 H+ [cytosol] + Fumarate [cytosol]

262. L-tryptophan transport in via proton symport, EC 2.A.3.1.-
   H+ [extracellular space] + L-Tryptophan [extracellular space] ⇌ H+ [cytosol] + L-Tryptophan [cytosol]

263. 5-methyltetrahydrofolate:ferredoxin oxidoreductase, EC 1.5.7.1
   2 H+ + 5-10-Methylenetetrahydrofolate + 2 Reducedferredoxin → 2 Oxidizedferredoxin + 5-Methyltetrahydrofolate  (cytosol)

264. Chloride/proton antiport
   H+ [cytosol] + 2 Cl- [extracellular space] ⇌ H+ [extracellular space] + 2 Cl- [cytosol]

265. fatty-acid-CoA ligase (octadecanoate transport via vectoral Co-A coupling), EC 6.2.1.3
   ATP [cytosol] + CoA [cytosol] + H+ [extracellular space] + ocdca [extracellular space] → 2 H+ [cytosol] + AMP [cytosol] + PPi [cytosol] + strcoa [cytosol]

266. acyl-CoA:sn-glycerol-3-phosphate 1-O-acyltransferase, EC 2.3.1.15
   Glycerol-3-phosphate + strcoa → CoA + 1-octadecanoyl-sn-glycerol 3-phosphate  (cytosol)

267. stearoyl-1-acylglycerol-3-phosphate O-acyltransferase, EC 2.3.1.51
   H+ + strcoa + 1-octadecanoyl-sn-glycerol 3-phosphate → CoA + 1,2-dioctadecanoyl-sn-glycerol 3-phosphate  (cytosol)

268. CDP-diacylglycerol synthetase (n-C18:0), EC 2.7.7.41
   CTP + 1,2-dioctadecanoyl-sn-glycerol 3-phosphate → H+ + PPi + CDP-1,2-dioctadecanoylglycerol  (cytosol)

269. Phosphatidylglycerol synthase (n-C18:0), EC 2.7.8.5
   Glycerol-3-phosphate + CDP-1,2-dioctadecanoylglycerol → CMP + Phosphatidylglycerophosphate dioctadecanoyl  (cytosol)

270. phosphatidylglycerol phosphate phosphatase (n-C18:0), EC 3.1.3.27
   H2O + Phosphatidylglycerophosphate dioctadecanoyl → Phosphate + H+ + Phosphatidylglycerol dioctadecanoyl  (cytosol)

271. Phosphatidate phosphatase (n-C18:0), EC 3.1.3.4
   H2O + 1,2-dioctadecanoyl-sn-glycerol 3-phosphate → Phosphate + H+ + 1,2-Diacyl-sn-glycerol dioctadecanoyl  (cytosol)

272. stearoyl-UDP-glucosyltransferase (monoglucosyl)
   UDP-glucose + 1,2-Diacyl-sn-glycerol dioctadecanoyl ⇌ UDP + Monoglucosyl-1,2 distearoylglycerol  (cytosol)

273. stearoyl-UDP-glucosyltransferase (diglucosyl)
   UDP-glucose + Monoglucosyl-1,2 distearoylglycerol ⇌ UDP + Diglucosyl-1,2 distearoylglycerol  (cytosol)

274. NAD kinase (dGTP), EC 2.7.1.23
   NAD + dGTP → H+ + NADP + dGDP  (cytosol)

275. diaminopimelate dehydrogenase
   2 H+ + NH3 + NADPH + tetrahydrodipicolinate ⇌ NADP + meso-2,6-Diaminopimelate  (cytosol)

276. ATP phosphohydrolase (polar-amino-acid-importing), EC 3.6.3.21
   H2O [cytosol] + ATP [cytosol] + Glycine [extracellular space] → ADP [cytosol] + Phosphate [cytosol] + H+ [cytosol] + Glycine [cytosol]

277. acetyl-CoA carboxylase carboxyl transferase subunit alpha
   H2O + ATP + CO2 + Acetyl-CoA → ADP + Phosphate + 2 H+ + Malonyl-CoA  (cytosol)

278. Na(+)-translocating ferredoxin:NAD(+) oxidoreductase complex
   H+ [cytosol] + NAD [cytosol] + 2 Na+ [cytosol] + 2 Reducedferredoxin [cytosol] → NADH [cytosol] + 2 Na+ [extracellular space] + 2 Oxidizedferredoxin [cytosol]

279. Maltodextrin glucosidase (maltotriose), EC 3.2.1.20
   H2O + Amylotriose → D-Glucose + Maltose  (cytosol)

280. Fructose transport via PEP:Pyr PTS (f6p generating) (periplasm)
   Phosphoenolpyruvate [cytosol] + D-Fructose [extracellular space] → Pyruvate [cytosol] + D-fructose-6-phosphate [cytosol]

281. NADH-Ubiquinone Oxidoreductase (Na+ translocating)
   H+ [cytosol] + NADH [cytosol] + 2 Na+ [cytosol] + Ubiquinone-8 [cytosol] → NAD [cytosol] + 2 Na+ [extracellular space] + Ubiquinol-8 [cytosol]

282. ATP:D-fructose-1-phosphate 6-phosphotransferase, EC 2.7.1.56
   ATP + D-fructose-1-phosphate → ADP + H+ + D-fructose-1,6-bisphosphate  (cytosol)

283. D-Amino acid dehydrogenase, EC 1.4.99.6
   H2O + H+ + FAD + D-Alanine → NH3 + Pyruvate + FADH2  (cytosol)

284. D-fructose transport in via proton symport
   H+ [extracellular space] + D-Fructose [extracellular space] ⇌ H+ [cytosol] + D-Fructose [cytosol]

285. cob(I)alamin adenosyltransferase, EC 2.5.1.17
   H2O + ATP + Cbl → Phosphate + H+ + PPi + Calomide  (cytosol)

286. zinc transport via ABC system, EC 3.A.1.15.-, 7.2.2.s
   H2O [cytosol] + ATP [cytosol] + Zn2+ [extracellular space] → ADP [cytosol] + Phosphate [cytosol] + H+ [cytosol] + Zn2+ [cytosol]
   Genes: k141_112_46331_44127 or k141_119_58116_56332 or k141_85_2205_3920

287. Zn2+-exporting ATPase, EC 3.6.3.5, 7.2.2.j
   H2O [cytosol] + ATP [cytosol] + Zn2+ [cytosol] → ADP [cytosol] + Phosphate [cytosol] + H+ [cytosol] + Zn2+ [extracellular space]
   Genes: k141_112_46331_44127 or k141_119_58116_56332 or k141_85_2205_3920

288. Cobalt-ABC transport
   H2O [cytosol] + ATP [cytosol] + Co2+ [extracellular space] → ADP [cytosol] + Phosphate [cytosol] + H+ [cytosol] + Co2+ [cytosol]
   Genes: k141_112_46331_44127 or k141_119_23661_25400 or k141_120_6070_7470 or k141_85_2205_3920

289. Cobalt (Co+2) ABC transporter (periplasm)
   H2O [cytosol] + ATP [cytosol] + Co2+ [cytosol] → ADP [cytosol] + Phosphate [cytosol] + H+ [cytosol] + Co2+ [extracellular space]
   Genes: k141_112_46331_44127 or k141_119_23661_25400 or k141_120_6070_7470 or k141_85_2205_3920

290. nickel transport via ABC system, EC 3.6.3.24, 7.2.2.i
   H2O [cytosol] + ATP [cytosol] + Ni2+ [extracellular space] → ADP [cytosol] + Phosphate [cytosol] + H+ [cytosol] + Ni2+ [cytosol]
   Genes: k141_119_23661_25400 or k141_121_5387_7927 or k141_85_2205_3920

291. Nickle (Ni+2) ABC transporter (periplasm)
   H2O [cytosol] + ATP [cytosol] + Ni2+ [cytosol] → ADP [cytosol] + Phosphate [cytosol] + H+ [cytosol] + Ni2+ [extracellular space]
   Genes: k141_119_23661_25400 or k141_121_5387_7927 or k141_85_2205_3920

292. calcium efflux  via ABC system, EC 3.6.3.-, 3.6.3.8, 7.2.2.h
   H2O [cytosol] + ATP [cytosol] + Ca2+ [cytosol] → ADP [cytosol] + Phosphate [cytosol] + H+ [cytosol] + Ca2+ [extracellular space]
   Genes: k141_112_46988_49519 or k141_121_5408_7639 or k141_29_14447_11736 or k141_85_2205_3920

293. calcium transport via ABC system, EC 3.6.3.-
   H2O [cytosol] + ATP [cytosol] + Ca2+ [extracellular space] → ADP [cytosol] + Phosphate [cytosol] + H+ [cytosol] + Ca2+ [cytosol]
   Genes: k141_112_46988_49519 or k141_121_5408_7639 or k141_29_14447_11736 or k141_85_2205_3920

294. Cadmium-translocating P-type ATPase, EC 3.6.3.3, 3.6.3.46, 3.A.3.-.-
   H2O [cytosol] + ATP [cytosol] + Cd2+ [cytosol] → ADP [cytosol] + Phosphate [cytosol] + H+ [cytosol] + Cd2+ [extracellular space]
   Genes: k141_112_46337_44124 or k141_29_14447_11736 or k141_85_2205_3920

295. cadmium transport in via ABC system
   H2O [cytosol] + ATP [cytosol] + Cd2+ [extracellular space] → ADP [cytosol] + Phosphate [cytosol] + H+ [cytosol] + Cd2+ [cytosol]
   Genes: k141_112_46337_44124 or k141_29_14447_11736 or k141_85_2205_3920

296. Copper-transporting ATPase, EC 3.6.3.-, 3.6.3.4, 3.A.3.-.-
   H2O [cytosol] + ATP [cytosol] + Cu2+ [cytosol] → ADP [cytosol] + Phosphate [cytosol] + H+ [cytosol] + Cu2+ [extracellular space]
   Genes: k141_112_46337_44124 or k141_85_2205_3920

297. Copper transport via ABC system
   H2O [cytosol] + ATP [cytosol] + Cu2+ [extracellular space] → ADP [cytosol] + Phosphate [cytosol] + H+ [cytosol] + Cu2+ [cytosol]
   Genes: k141_112_46337_44124 or k141_85_2205_3920

298. nitrite transport in via proton symport, reversible
   H+ [extracellular space] + Nitrite [extracellular space] ⇌ H+ [cytosol] + Nitrite [cytosol]

299. nitrite transport out via proton antiport
   H+ [extracellular space] + Nitrite [cytosol] → H+ [cytosol] + Nitrite [extracellular space]